Cofactor and Prosthetic Group Biosynthesis in an organism or community that the file does not name
Subsystem of iPC815 (SBRG/bigg_models_data), a genome-scale metabolic model of an organism or community that the file does not name. It holds 126 reactions and 114 genes.

1. acyl-carrier protein synthase, EC 2.7.8.7
   apoprotein + Coenzyme A -> acyl carrier protein + Adenosine 3;5-bisphosphate + H+  (cytosol)
   Genes: YPO2929

2. 4-amino-4-deoxychorismate synthase, EC 2.6.1.85
   chorismate + L-Glutamine -> L-Glutamate + 4-amino-4-deoxychorismate  (cytosol)
   Genes: (YPO0169) and (YPO1773)

3. 4-aminobenzoate synthase, EC 4.1.3.38
   4-amino-4-deoxychorismate -> 4-Aminobenzoate + H+ + pyruvate  (cytosol)
   Genes: YPO1603

4. dihydropteroate synthase, EC 2.5.1.15
   6-hydroxymethyl-dihydropterin pyrophosphate + 4-Aminobenzoate -> Dihydropteroate + Diphosphate  (cytosol)
   Genes: YPO3501

5. dihydrofolate synthase, EC 6.3.2.12, 6.3.2.17
   Dihydropteroate + L-Glutamate + ATP -> 7;8-Dihydrofolate + H+ + ADP + Phosphate  (cytosol)
   Genes: YPO2769

6. dihydrofolate reductase, EC 1.5.1.3
   H+ + Nicotinamide adenine dinucleotide phosphate - reduced + 7;8-Dihydrofolate <-> Nicotinamide adenine dinucleotide phosphate + 5;6;7;8-Tetrahydrofolate  (cytosol)
   Genes: YPO0486

7. 1-deoxy-D-xylulose 5-phosphate synthase, EC 2.2.1.7
   glyceraldehyde 3-phosphate + H+ + pyruvate -> CO2 + 1-deoxy-D-xylulose 5-phosphate  (cytosol)
   Genes: YPO3177

8. 1-deoxy-D-xylulose reductoisomerase, EC 1.1.1.267
   H+ + 1-deoxy-D-xylulose 5-phosphate + Nicotinamide adenine dinucleotide phosphate - reduced -> Nicotinamide adenine dinucleotide phosphate + 2-C-methyl-D-erythritol 4-phosphate  (cytosol)
   Genes: YPO1048

9. 2-C-methyl-D-erythritol 4-phosphate cytidylyltransferase, EC 2.7.7.60
   CTP + 2-C-methyl-D-erythritol 4-phosphate + H+ -> 4-(cytidine 5-diphospho)-2-C-methyl-D-erythritol + Diphosphate  (cytosol)
   Genes: YPO3361

10. 4-(cytidine 5-diphospho)-2-C-methyl-D-erythritol kinase, EC 2.7.1.148
   4-(cytidine 5-diphospho)-2-C-methyl-D-erythritol + ATP -> ADP + H+ + 2-phospho-4-(cytidine 5-diphospho)-2-C-methyl-D-erythritol  (cytosol)
   Genes: YPO2014

11. 2-C-methyl-D-erythritol 2;4-cyclodiphosphate synthase, EC 4.6.1.12
   2-phospho-4-(cytidine 5-diphospho)-2-C-methyl-D-erythritol -> CMP + 2-C-methyl-D-erythritol 2;4-cyclodiphosphate  (cytosol)
   Genes: YPO3360

12. 2C-methyl-D-erythritol 2;4 cyclodiphosphate dehydratase
   Nicotinamide adenine dinucleotide - reduced + 2-C-methyl-D-erythritol 2;4-cyclodiphosphate -> Nicotinamide adenine dinucleotide + 1-hydroxy-2-methyl-2-(E)-butenyl 4-diphosphate + H2O  (cytosol)
   Genes: YPO2879

13. 1-hydroxy-2-methyl-2-(E)-butenyl 4-diphosphate reductase (dmpp), EC 1.17.1.2
   H+ + Nicotinamide adenine dinucleotide - reduced + 1-hydroxy-2-methyl-2-(E)-butenyl 4-diphosphate -> Nicotinamide adenine dinucleotide + Dimethylallyl diphosphate + H2O  (cytosol)
   Genes: YPO0477

14. dimethylallyltranstransferase, EC 2.5.1.1
   Isopentenyl diphosphate + Dimethylallyl diphosphate -> Diphosphate + Geranyl diphosphate  (cytosol)
   Genes: YPO3176

15. geranyltranstransferase, EC 2.5.1.10
   Isopentenyl diphosphate + Geranyl diphosphate -> Farnesyl diphosphate + Diphosphate  (cytosol)
   Genes: YPO3176

16. Heme O synthase, EC 2.5.1.-
   Protoheme + Farnesyl diphosphate + H2O -> Heme O + Diphosphate  (cytosol)
   Genes: YPO3168

17. Octaprenyl pyrophosphate synthase, EC 2.5.1.90
   Farnesyl diphosphate + 5 Isopentenyl diphosphate -> all-trans-Octaprenyl diphosphate + 5 Diphosphate  (cytosol)
   Genes: YPO3513

18. 1;4-dihydroxy-2-naphthoate octaprenyltransferase, EC 2.5.1.74
   1;4-Dihydroxy-2-naphthoate + H+ + all-trans-Octaprenyl diphosphate -> Diphosphate + 2-Demethylmenaquinol 8 + CO2  (cytosol)
   Genes: YPO0104

19. S-adenosylmethione:2-demthylmenaquinole methyltransferase (menaquinone 8), EC 2.1.1.163
   2-Demethylmenaquinol 8 + S-Adenosyl-L-methionine -> Menaquinol 8 + H+ + S-Adenosyl-L-homocysteine  (cytosol)
   Genes: YPO3781

20. Hydroxybenzoate octaprenyltransferase, EC 2.5.1.39
   all-trans-Octaprenyl diphosphate + 4-Hydroxybenzoate -> 3-Octaprenyl-4-hydroxybenzoate + Diphosphate  (cytosol)
   Genes: YPO0311

21. Octaprenyl-hydroxybenzoate decarboxylase, EC 4.1.1.98
   3-Octaprenyl-4-hydroxybenzoate + H+ -> 2-Octaprenylphenol + CO2  (cytosol)
   Genes: (YPO3769) or (YPO2773)

22. 2-Octaprenylphenol hydroxylase
   2-Octaprenylphenol + 0.5 O2 -> 2-Octaprenyl-6-hydroxyphenol  (cytosol)
   Genes: YPO3779

23. 2-octaprenyl-6-hydroxyphenol methylase, EC 2.1.1.222
   2-Octaprenyl-6-hydroxyphenol + S-Adenosyl-L-methionine -> S-Adenosyl-L-homocysteine + 2-Octaprenyl-6-methoxyphenol + H+  (cytosol)
   Genes: YPO1215

24. 2-octaprenyl-6-methoxyphenol hydroxylase
   2-Octaprenyl-6-methoxyphenol + 0.5 O2 -> 2-Octaprenyl-6-methoxy-1;4-benzoquinol  (cytosol)
   Genes: YPO0909

25. 2-Octaprenyl-6-methoxy-benzoquinol methylase, EC 2.1.1.201
   2-Octaprenyl-6-methoxy-1;4-benzoquinol + S-Adenosyl-L-methionine -> S-Adenosyl-L-homocysteine + H+ + 2-Octaprenyl-3-methyl-6-methoxy- 1;4-benzoquinol  (cytosol)
   Genes: YPO3781

26. 2-Octaprenyl-3-methyl-6-methoxy-1;4-benzoquinol hydroxylase
   0.5 O2 + 2-Octaprenyl-3-methyl-6-methoxy- 1;4-benzoquinol -> 2-Octaprenyl-3-methyl-5-hydroxy-6-methoxy-1;4-benzoquinol  (cytosol)
   Genes: YPO2621

27. 3-Dimethylubiquinonol 3-methyltransferase, EC 2.1.1.64
   2-Octaprenyl-3-methyl-5-hydroxy-6-methoxy-1;4-benzoquinol + S-Adenosyl-L-methionine -> S-Adenosyl-L-homocysteine + Ubiquinol-8 + H+  (cytosol)
   Genes: YPO1215

28. Undecaprenyl diphosphate synthase, EC 2.5.1, 2.5.1.31, 2.5.1.
   Farnesyl diphosphate + 8 Isopentenyl diphosphate -> Undecaprenyl diphosphate + 8 Diphosphate  (cytosol)
   Genes: YPO1049

29. 1-hydroxy-2-methyl-2-(E)-butenyl 4-diphosphate reductase (ipdp), EC 1.17.1.2
   1-hydroxy-2-methyl-2-(E)-butenyl 4-diphosphate + H+ + Nicotinamide adenine dinucleotide - reduced -> H2O + Isopentenyl diphosphate + Nicotinamide adenine dinucleotide  (cytosol)
   Genes: YPO0477

30. Pyridoxine 5-phosphate synthase
   Nicotinamide adenine dinucleotide + O-Phospho-4-hydroxy-L-threonine + 1-deoxy-D-xylulose 5-phosphate -> Pyridoxine 5-phosphate + CO2 + H+ + 2 H2O + Nicotinamide adenine dinucleotide - reduced + Phosphate  (cytosol)
   Genes: (YPO0493) and (YPO2930)

31. pyridoxine 5-phosphate oxidase, EC 1.4.3.5
   O2 + Pyridoxine 5-phosphate -> Pyridoxal 5-phosphate + Hydrogen peroxide  (cytosol)
   Genes: YPO2370

32. D-alanine transaminase
   D-Alanine + Pyridoxal 5-phosphate -> Pyridoxamine 5-phosphate + pyruvate  (cytosol)
   Genes: (YPO1357) or (YPO2907)

33. pyridoxamine 5-phosphate oxidase, EC 1.4.3.5
   H2O + O2 + Pyridoxamine 5-phosphate -> Ammonium + Pyridoxal 5-phosphate + Hydrogen peroxide  (cytosol)
   Genes: YPO2370

34. alanine transaminase
   L-Alanine + Pyridoxal 5-phosphate -> Pyridoxamine 5-phosphate + pyruvate  (cytosol)
   Genes: (YPO2907) or (YPO1357)

35. thiazole phosphate synthesis
   ATP + 1-deoxy-D-xylulose 5-phosphate + L-Cysteine + L-Tyrosine -> 4-Hydroxy-benzyl alcohol + Diphosphate + H2O + L-Alanine + H+ + AMP + 4-Methyl-5-(2-phosphoethyl)-thiazole + CO2  (cytosol)
   Genes: (YPO3172) and (YPO3741) and ((YPO3743) and (YPO3742)) and (YPO3173)

36. thiamine-phosphate diphosphorylase, EC 2.5.1.3
   4-Methyl-5-(2-phosphoethyl)-thiazole + H+ + 2-Methyl-4-amino-5-hydroxymethylpyrimidine diphosphate -> Diphosphate + Thiamin monophosphate  (cytosol)
   Genes: YPO3740

37. thiamine-phosphate kinase, EC 2.7.4.16
   ATP + Thiamin monophosphate -> Thiamine diphosphate + ADP  (cytosol)
   Genes: YPO3180

38. 2-oxoglutarate decarboxylase, EC 4.1.1.71
   Thiamine diphosphate + 2-Oxoglutarate + H+ -> Succinate semialdehyde-thiamin diphosphate anion + CO2  (cytosol)
   Genes: YPO2527

39. 2-succinyl-6-hydroxy-2;4-cyclohexadiene 1-carboxylate synthase
   Succinate semialdehyde-thiamin diphosphate anion + isochorismate -> Thiamine diphosphate + pyruvate + 2-Succinyl-6-hydroxy-2;4-cyclohexadiene-1-carboxylate  (cytosol)
   Genes: YPO2527

40. O-succinylbenzoate-CoA synthase, EC 4.2.1.113
   2-Succinyl-6-hydroxy-2;4-cyclohexadiene-1-carboxylate -> o-Succinylbenzoate + H2O  (cytosol)
   Genes: YPO2524

41. o-succinylbenzoate-CoA ligase, EC 6.2.1.26
   o-Succinylbenzoate + Coenzyme A + ATP -> Diphosphate + AMP + O-Succinylbenzoyl-CoA  (cytosol)
   Genes: YPO2523

42. naphthoate synthase, EC 4.1.3.36
   O-Succinylbenzoyl-CoA -> Coenzyme A + 1;4-Dihydroxy-2-naphthoate  (cytosol)
   Genes: YPO2525

43. 8-amino-7-oxononanoate synthase, EC 2.3.1.47
   L-Alanine + H+ + Pimeloyl-CoA <-> CO2 + Coenzyme A + 8-Amino-7-oxononanoate  (cytosol)
   Genes: YPO1152

44. adenosylmethionine-8-amino-7-oxononanoate transaminase, EC 2.6.1.62
   8-Amino-7-oxononanoate + S-Adenosyl-L-methionine <-> S-Adenosyl-4-methylthio-2-oxobutanoate + 7;8-Diaminononanoate  (cytosol)
   Genes: YPO1150

45. gamma-glutamylcysteine synthetase, EC 6.3.2.2
   L-Glutamate + L-Cysteine + ATP -> ADP + gamma-L-Glutamyl-L-cysteine + H+ + Phosphate  (cytosol)
   Genes: YPO3301

46. glutathione synthetase, EC 6.3.2.3
   Glycine + gamma-L-Glutamyl-L-cysteine + ATP -> Phosphate + ADP + H+ + (reduced) Glutathione  (cytosol)
   Genes: YPO0935

47. glutathione oxidoreductase, EC 1.8.1.7
   Oxidized glutathione + Nicotinamide adenine dinucleotide phosphate - reduced + H+ <-> Nicotinamide adenine dinucleotide phosphate + 2 (reduced) Glutathione  (cytosol)
   Genes: YPO3977

48. Glutamyl-tRNA synthetase, EC 6.1.1, 6.1.1.17, 6.1.1.24
   tRNA (Glu) + L-Glutamate + ATP -> L-Glutamyl-tRNA(Glu) + AMP + Diphosphate  (cytosol)
   Genes: YPO2984

49. glutamyl-tRNA reductase, EC 1.2.1.70
   H+ + Nicotinamide adenine dinucleotide phosphate - reduced + L-Glutamyl-tRNA(Glu) -> tRNA (Glu) + L-Glutamate 1-semialdehyde + Nicotinamide adenine dinucleotide phosphate  (cytosol)
   Genes: YPO2016

50. glutamate-1-semialdehyde aminotransferase, EC 5.4.3.8
   L-Glutamate 1-semialdehyde <-> 5-Amino-4-oxopentanoate  (cytosol)
   Genes: YPO3389

51. porphobilinogen synthase, EC 4.2.1.24
   2 5-Amino-4-oxopentanoate -> 2 H2O + H+ + Porphobilinogen  (cytosol)
   Genes: YPO3771

52. hydroxymethylbilane synthase, EC 2.5.1.61, 4.3.1.8
   4 Porphobilinogen + H2O -> Hydroxymethylbilane + 4 Ammonium  (cytosol)
   Genes: YPO3849

53. uroporphyrinogen-III synthase, EC 4.2.1.75
   Hydroxymethylbilane -> H2O + Uroporphyrinogen III  (cytosol)
   Genes: YPO3850

54. uroporphyrinogen methyltransferase, EC 2.1.1.107
   Uroporphyrinogen III + 2 S-Adenosyl-L-methionine -> dihydrosirohydrochlorin + H+ + 2 S-Adenosyl-L-homocysteine  (cytosol)
   Genes: (YPO3851) or (YPO0158)

55. sirohydrochlorin dehydrogenase (NAD), EC 1.3.1.76
   Nicotinamide adenine dinucleotide + dihydrosirohydrochlorin -> sirohydrochlorin + Nicotinamide adenine dinucleotide - reduced + H+  (cytosol)
   Genes: YPO0158

56. sirohydrochlorin ferrochetalase, EC 4.99.1.4
   Fe2+ + sirohydrochlorin -> Siroheme + 3 H+  (cytosol)
   Genes: YPO0158

57. uroporphyrinogen decarboxylase (uroporphyrinogen III), EC 4.1.1.37
   Uroporphyrinogen III + 4 H+ -> Coproporphyrinogen III + 4 CO2  (cytosol)
   Genes: YPO3734

58. coproporphyrinogen oxidase (O2 required), EC 1.3.3.3
   O2 + 2 H+ + Coproporphyrinogen III -> 2 CO2 + 2 H2O + Protoporphyrinogen IX  (cytosol)
   Genes: YPO3032

59. protoporphyrinogen oxidase (aerobic), EC 1.3.3.4
   Protoporphyrinogen IX + 1.5 O2 -> 3 H2O + Protoporphyrin  (cytosol)
   Genes: YPO3761

60. Ferrochelatase, EC 4.99.1.1
   Fe2+ + Protoporphyrin -> Protoheme + 2 H+  (cytosol)
   Genes: YPO3117

61. protoporphyrinogen oxidase (anaerobic), EC 1.3.3.4
   3 Fumarate + Protoporphyrinogen IX -> 3 Succinate + Protoporphyrin  (cytosol)
   Genes: YPO3761

62. Oxygen Independent coproporphyrinogen-III oxidase, EC 1.3.98.3, 1.3.99.22
   2 S-Adenosyl-L-methionine + Coproporphyrinogen III -> 2 CO2 + 2 5-Deoxyadenosine + Protoporphyrinogen IX + 2 L-Methionine  (cytosol)
   Genes: YPO0946

63. 5-deoxyadenosine nuclosidase
   H2O + 5-Deoxyadenosine -> 5-deoxyribose + Adenine  (cytosol)
   Genes: YPO3384

64. O-Phospho-4-hydroxy-L-threonine:2-oxoglutarate aminotransferase, EC 2.6.1.52
   L-Glutamate + 2-Oxo-3-hydroxy-4-phosphobutanoate <-> O-Phospho-4-hydroxy-L-threonine + 2-Oxoglutarate  (cytosol)
   Genes: YPO1389

65. 4-Hydroxy-L-threonine synthase, EC 4.2.3, 4.2.3.1
   O-Phospho-4-hydroxy-L-threonine + H2O -> 4-Hydroxy-L-threonine + Phosphate  (cytosol)
   Genes: YPO0461

66. 4-amino-2-methyl-5-phosphomethylpyrimidine synthetase
   5-amino-1-(5-phospho-D-ribosyl)imidazole + Nicotinamide adenine dinucleotide + H2O -> 4-Amino-2-methyl-5-phosphomethylpyrimidine + 3 H+ + 2 Formate + Nicotinamide adenine dinucleotide - reduced  (cytosol)
   Genes: YPO3739

67. phosphomethylpyrimidine kinase, EC 2.7.4.7
   ATP + 4-Amino-2-methyl-5-phosphomethylpyrimidine -> ADP + 2-Methyl-4-amino-5-hydroxymethylpyrimidine diphosphate  (cytosol)
   Genes: YPO2859

68. aspartate 1-decarboxylase, EC 4.1.1.11, 4.1.1.15
   H+ + L-Aspartate -> CO2 + beta-Alanine  (cytosol)
   Genes: YPO3403

69. pantothenate synthase, EC 6.3.2.1
   ATP + beta-Alanine + (R)-Pantoate -> Diphosphate + H+ + AMP + (R)-Pantothenate  (cytosol)
   Genes: YPO3402

70. pantothenate kinase, EC 2.7.1.33
   (R)-Pantothenate + ATP -> H+ + D-4-Phosphopantothenate + ADP  (cytosol)
   Genes: YPO3758

71. phosphopantothenate-cysteine ligase, EC 6.3.2.5
   CTP + L-Cysteine + D-4-Phosphopantothenate -> Diphosphate + H+ + CMP + N-((R)-4-Phosphopantothenoyl)-L-cysteine  (cytosol)
   Genes: YPO0048

72. phosphopantothenoylcysteine decarboxylase, EC 4.1.1.36
   N-((R)-4-Phosphopantothenoyl)-L-cysteine + H+ -> Pantetheine 4-phosphate + CO2  (cytosol)
   Genes: YPO0048

73. pantetheine-phosphate adenylyltransferase, EC 2.7.7.3
   Pantetheine 4-phosphate + ATP + H+ -> Diphosphate + Dephospho-CoA  (cytosol)
   Genes: YPO0053

74. dephospho-CoA kinase, EC 2.7.1.24
   Dephospho-CoA + ATP -> H+ + Coenzyme A + ADP  (cytosol)
   Genes: YPO3430

75. L-aspartate oxidase
   L-Aspartate + Ubiquinone-8 -> Iminoaspartate + H+ + Ubiquinol-8  (cytosol)
   Genes: YPO2710

76. quinolinate synthase, EC 2.5.1.72
   Dihydroxyacetone phosphate + Iminoaspartate -> 2 H2O + Quinolinate + Phosphate  (cytosol)
   Genes: YPO1127

77. nicotinate-nucleotide diphosphorylase (carboxylating), EC 2.4.2.19
   Quinolinate + 2 H+ + 5-Phospho-alpha-D-ribose 1-diphosphate -> Diphosphate + Nicotinate D-ribonucleotide + CO2  (cytosol)
   Genes: YPO3424

78. L-aspartate oxidase
   L-Aspartate + Menaquinone 8 -> Iminoaspartate + H+ + Menaquinol 8  (cytosol)
   Genes: YPO2710

79. L-aspartate oxidase, EC 1.5.99
   L-Aspartate + Fumarate -> Succinate + H+ + Iminoaspartate  (cytosol)
   Genes: YPO2710

80. L-aspartate oxidase, EC 1.4.3.16
   O2 + L-Aspartate -> Hydrogen peroxide + Iminoaspartate + H+  (cytosol)
   Genes: YPO2710

81. Biotin sulfoxide reductase
   H+ + d-biotin d-sulfoxide + Nicotinamide adenine dinucleotide - reduced -> Nicotinamide adenine dinucleotide + H2O + Biotin  (cytosol)
   Genes: YPO0794

82. Biotin sulfoxide reductase, EC 1.-.-.-
   d-biotin d-sulfoxide + H+ + Nicotinamide adenine dinucleotide phosphate - reduced -> Biotin + Nicotinamide adenine dinucleotide phosphate + H2O  (cytosol)
   Genes: YPO0794

83. Biotin synthase, EC 2.8.1.6
   S-Adenosyl-L-methionine + Dethiobiotin + Sulfur -> Biotin + H+ + 5-Deoxyadenosine + L-Methionine  (cytosol)
   Genes: YPO1151

84. Cobinamide adenyltransferase, EC 2.5.1.17
   H+ + ATP + Cobinamide <-> Adenosyl cobinamide + Inorganic triphosphate  (cytosol)
   Genes: YPO2214

85. cob(I)alamin adenosyltransferase, EC 2.5.1.17
   Cob(I)alamin + ATP + H+ <-> Adenosylcobalamin + Inorganic triphosphate  (cytosol)
   Genes: YPO2214

86. Chorismate pyruvate lyase, EC 4.1.3.40
   chorismate -> 4-Hydroxybenzoate + pyruvate  (cytosol)
   Genes: YPO0310

87. 3;4-Dihydroxy-2-butanone-4-phosphate synthase, EC 4.1.99.12
   D-ribulose 5-phosphate -> H+ + Formate + 3;4-dihydroxy-2-butanone 4-phosphate  (cytosol)
   Genes: YPO0658

88. riboflavin synthase, EC 2.5.1.78, 2.5.1.9
   4-(1-D-Ribitylamino)-5-aminouracil + 3;4-dihydroxy-2-butanone 4-phosphate -> 2 H2O + 6;7-Dimethyl-8-(1-D-ribityl)lumazine + Phosphate  (cytosol)
   Genes: YPO2391

89. riboflavin synthase, EC 2.5.1.9
   2 6;7-Dimethyl-8-(1-D-ribityl)lumazine -> 4-(1-D-Ribitylamino)-5-aminouracil + Riboflavin  (cytosol)
   Genes: YPO3182

90. flavin reductase, EC 1.5.1.30, 1.5.1.41
   Nicotinamide adenine dinucleotide phosphate - reduced + H+ + Riboflavin -> Nicotinamide adenine dinucleotide phosphate + Reduced riboflavin  (cytosol)
   Genes: ((YPO3371) and (YPO3372)) or (YPO3768)

91. flavin reductase (NAD), EC 1.5.1.36, 1.5.1.41
   Nicotinamide adenine dinucleotide - reduced + Riboflavin + H+ -> Nicotinamide adenine dinucleotide + Reduced riboflavin  (cytosol)
   Genes: YPO3768

92. riboflavin kinase, EC 2.7.1.26
   Riboflavin + ATP -> ADP + H+ + Flavin mononucleotide  (cytosol)
   Genes: YPO0474

93. FMN adenylyltransferase, EC 2.7.7.2
   H+ + Flavin mononucleotide + ATP -> Flavin adenine dinucleotide oxidized + Diphosphate  (cytosol)
   Genes: YPO0474

94. FMN reductase, EC 1.5.1.-, 1.5.1.36, 1.5.1.39
   H+ + Nicotinamide adenine dinucleotide - reduced + Flavin mononucleotide -> Reduced FMN + Nicotinamide adenine dinucleotide  (cytosol)
   Genes: (YPO3623) or (YPO3768)

95. FMN reductase, EC 1.5.1.-, 1.5.1.38, 1.5.1.39
   H+ + Nicotinamide adenine dinucleotide phosphate - reduced + Flavin mononucleotide -> Nicotinamide adenine dinucleotide phosphate + Reduced FMN  (cytosol)
   Genes: (YPO3623) or ((YPO3371) and (YPO3372)) or (YPO3768)

96. dihydroneopterin aldolase
   Dihydroneopterin -> Glycolaldehyde + 6-hydroxymethyl dihydropterin  (cytosol)
   Genes: YPO0648

97. 6-hydroxymethyl-dihydropterin pyrophosphokinase, EC 2.7.6.3
   ATP + 6-hydroxymethyl dihydropterin -> AMP + 6-hydroxymethyl-dihydropterin pyrophosphate + H+  (cytosol)
   Genes: YPO3400

98. 1-Deoxy-D-xylulose kinase, EC 2.7.1
   ATP + 1-deoxy-D-xylulose -> ADP + 1-deoxy-D-xylulose 5-phosphate + H+  (cytosol)
   Genes: YPO4039

99. Erythrose 4-phosphate dehydrogenase, EC 1.2.1.72
   Nicotinamide adenine dinucleotide + H2O + D-Erythrose 4-phosphate <-> 2 H+ + 4-Phospho-D-erythronate + Nicotinamide adenine dinucleotide - reduced  (cytosol)
   Genes: YPO0922

100. Erythronate 4-phosphate (4per) dehydrogenase, EC 1.1.1.290
   4-Phospho-D-erythronate + Nicotinamide adenine dinucleotide <-> 2-Oxo-3-hydroxy-4-phosphobutanoate + Nicotinamide adenine dinucleotide - reduced + H+  (cytosol)
   Genes: YPO2763

101. FAD reductase, EC 1.5.1.36, 1.5.1.37, 1.5.1.45
   Flavin adenine dinucleotide oxidized + Nicotinamide adenine dinucleotide - reduced + H+ -> Nicotinamide adenine dinucleotide + Flavin adenine dinucleotide reduced  (cytosol)
   Genes: YPO3768

102. formaldehyde dehydrogenase, EC 1.1.1, 1.1.1.284
   Nicotinamide adenine dinucleotide + hydroxymethylglutathione <-> H+ + Nicotinamide adenine dinucleotide - reduced + S-Formylglutathione  (cytosol)
   Genes: YPO1502

103. S-Formylglutathione hydralase, EC 3.1.2.12
   H2O + S-Formylglutathione -> (reduced) Glutathione + H+ + Formate  (cytosol)
   Genes: YPO1501

104. Fe(III) reduction
   Flavin adenine dinucleotide reduced + 2 Fe3+ -> Flavin adenine dinucleotide oxidized + 2 Fe2+ + 2 H+  (cytosol)
   Genes: YPO3768

105. GDP diphosphokinase, EC 2.7.6.5
   ATP + GDP -> Guanosine 3;5-bis(diphosphate) + AMP + H+  (cytosol)
   Genes: (YPO3380) or (YPO0038)

106. guanosine-3;5-bis(diphosphate) 3-diphosphatase, EC 3.1.7.2
   H2O + Guanosine 3;5-bis(diphosphate) -> Diphosphate + GDP  (cytosol)
   Genes: YPO0038

107. GTP cyclohydrolase I, EC 3.5.4.16
   H2O + GTP -> H+ + 2-Amino-4-hydroxy-6-(erythro-1;2;3-trihydroxypropyl)dihydropteridine triphosphate + Formate  (cytosol)
   Genes: YPO1505

108. Dihydroneopterin triphosphate pyrophosphatase, EC 3.6.1.67
   2-Amino-4-hydroxy-6-(erythro-1;2;3-trihydroxypropyl)dihydropteridine triphosphate + H2O -> Dihydroneopterin monophosphate + Diphosphate + H+  (cytosol)
   Genes: (YPO2054) or (YPO0565)

109. GTP cyclohydrolase II (25drapp), EC 3.5.4.25
   GTP + 3 H2O -> 2;5-Diamino-6-(ribosylamino)-4-(3H)-pyrimidinone 5-phosphate + 2 H+ + Formate + Diphosphate  (cytosol)
   Genes: YPO2222

110. diaminohydroxyphosphoribosylaminopryrimidine deaminase (25drapp), EC 3.5.4.26
   H2O + H+ + 2;5-Diamino-6-(ribosylamino)-4-(3H)-pyrimidinone 5-phosphate -> Ammonium + 5-Amino-6-(5-phosphoribosylamino)uracil  (cytosol)
   Genes: YPO3183

111. 5-amino-6-(5-phosphoribosylamino)uracil reductase, EC 1.1.1.193
   5-Amino-6-(5-phosphoribosylamino)uracil + Nicotinamide adenine dinucleotide phosphate - reduced + H+ -> Nicotinamide adenine dinucleotide phosphate + 5-Amino-6-(5-phosphoribitylamino)uracil  (cytosol)
   Genes: YPO3183

112. GTP diphosphokinase, EC 2.7.6.5
   ATP + GTP -> AMP + H+ + Guanosine 3-diphosphate 5-triphosphate  (cytosol)
   Genes: YPO3380

113. guanosine-5-triphosphate;3-diphosphate diphosphatase, EC 3.6.1.11, 3.6.1.40
   H2O + Guanosine 3-diphosphate 5-triphosphate -> H+ + Phosphate + Guanosine 3;5-bis(diphosphate)  (cytosol)
   Genes: YPO2837

114. hydroxymethylpyrimidine kinase (ATP), EC 2.7.1.49
   4-Amino-5-hydroxymethyl-2-methylpyrimidine + ATP -> 4-Amino-2-methyl-5-phosphomethylpyrimidine + H+ + ADP  (cytosol)
   Genes: (YPO2859) or (YPO2368)

115. isochorismate synthase, EC 5.4.4.2
   chorismate <-> isochorismate  (cytosol)
   Genes: YPO2528

116. 3-methyl-2-oxobutanoate hydroxymethyltransferase, EC 2.1.2.11
   3-Methyl-2-oxobutanoate + H2O + 5;10-Methylenetetrahydrofolate -> 5;6;7;8-Tetrahydrofolate + 2-Dehydropantoate  (cytosol)
   Genes: YPO3401

117. 2-dehydropantoate 2-reductase, EC 1.1.1.169
   H+ + Nicotinamide adenine dinucleotide phosphate - reduced + 2-Dehydropantoate -> (R)-Pantoate + Nicotinamide adenine dinucleotide phosphate  (cytosol)
   Genes: (YPO3171) or (YPO3888)

118. NAD diphosphatase, EC 3.6.1.22, 3.6.1.9
   Nicotinamide adenine dinucleotide + H2O -> NMN + 2 H+ + AMP  (cytosol)
   Genes: YPO3736

119. nicotinamide-nucleotide adenylyltransferase, EC 2.7.7.1, 2.7.7.18
   NMN + H+ + ATP -> Nicotinamide adenine dinucleotide + Diphosphate  (cytosol)
   Genes: (YPO2607) or (YPO0444)

120. NAD kinase, EC 2.7.1.23
   Nicotinamide adenine dinucleotide + ATP -> Nicotinamide adenine dinucleotide phosphate + H+ + ADP  (cytosol)
   Genes: YPO1106

121. nicotinamidase, EC 3.5.1.19
   Nicotinamide + H2O -> Nicotinate + Ammonium  (cytosol)
   Genes: YPO2160

122. nicotinic acid mononucleotide pyrophosphorylase, EC 6.3.4.21
   Nicotinate + H2O + 5-Phospho-alpha-D-ribose 1-diphosphate + ATP -> Diphosphate + ADP + Nicotinate D-ribonucleotide + Phosphate  (cytosol)
   Genes: YPO1413

123. pyridoxamine kinase, EC 2.7.1.35
   Pyridoxamine + ATP -> ADP + H+ + Pyridoxamine 5-phosphate  (cytosol)
   Genes: YPO2368

124. pyridoxal kinase, EC 2.7.1.35
   Pyridoxal + ATP -> Pyridoxal 5-phosphate + H+ + ADP  (cytosol)
   Genes: YPO2368

125. pyridoxine kinase, EC 2.7.1.35
   ATP + Pyridoxine -> Pyridoxine 5-phosphate + H+ + ADP  (cytosol)
   Genes: YPO2368

126. thiamine kinase, EC 2.7.1.89
   Thiamin + ATP -> ADP + H+ + Thiamin monophosphate  (cytosol)
   Genes: YPO1614